Mus musculus (SchroederLabWSU/ecMMU1868-TPS): Phosphatidylinositol phosphate metabolism
Organism: Mus musculus
80 reactions and 37 genes.

1. GlcN-acylPI mannosyltransferase, endoplasmic reticulum
   0.1 Dolichyl Phosphate D-Mannose, Human Uterine Homolog + Glucosaminyl-Acylphosphatidylinositol => 0.1 Dolichyl Phosphate + Proton + Mannosyl-Glucosaminyl-Acylphosphatidylinositiol (H2)  (endoplasmic_reticulum)
   Genes: Pigm and Pigx

2. H2 phosphoethanolaminyl transferase, endoplasmic reticulum
   Mannosyl-Glucosaminyl-Acylphosphatidylinositiol (H2) + Phosphatidylethanolamine => Diglyceride + Phosphoethanolaminyl-Mannosyl-Glucosylaminyl-Acylphosphatidylinositol (H5)  (endoplasmic_reticulum)
   Genes: Pign

3. H5 mannosyltransferase, endoplasmic reticulum
   0.1 Dolichyl Phosphate D-Mannose, Human Uterine Homolog + Phosphoethanolaminyl-Mannosyl-Glucosylaminyl-Acylphosphatidylinositol (H5) => 0.1 Dolichyl Phosphate + Proton + (Mannosyl),(Phosphoethanolaminyl)-Mannosyl-Glucosylaminyl-Acylphosphatidylinositol (B)  (endoplasmic_reticulum)
   Genes: Pigv

4. B mannosyltransferase, endoplasmic reticulum
   0.1 Dolichyl Phosphate D-Mannose, Human Uterine Homolog + (Mannosyl),(Phosphoethanolaminyl)-Mannosyl-Glucosylaminyl-Acylphosphatidylinositol (B) => 0.1 Dolichyl Phosphate + Proton + (Dimannosyl),(Phosphoethanolaminyl)-Mannosyl-Glucosylaminyl-Acylphosphatidylinositol (H6)  (endoplasmic_reticulum)
   Genes: Pigb

5. H6 phosphoethanolaminyl transferase, endoplasmic reticulum
   (Dimannosyl),(Phosphoethanolaminyl)-Mannosyl-Glucosylaminyl-Acylphosphatidylinositol (H6) + Phosphatidylethanolamine => Diglyceride + (Phosphoethanolaminyl-Dimannosyl),(Phosphoethanolaminyl)-Mannosyl-Glucosaminyl-Acylphosphatidylinositol (H7)  (endoplasmic_reticulum)
   Genes: Pigo and Pigf

6. H7 phosphoethanolaminyl transferase, endoplasmic reticulum
   (Phosphoethanolaminyl-Dimannosyl),(Phosphoethanolaminyl)-Mannosyl-Glucosaminyl-Acylphosphatidylinositol (H7) + Phosphatidylethanolamine => Diglyceride + Gpi Heparan Sulfate  (endoplasmic_reticulum)
   Genes: Pigf and Pigg

7. H8 transamidase, endoplasmic reticulum
   Gpi Heparan Sulfate + Glycophosphatidylinositol (Gpi)-Anchored Protein Precursor => {[(Prot-PE-Man),(PE)-Man],[PE]}-Man-GlcN-AcylPI + Glycophosphatidylinositol (Gpi) Signal Sequence (C-Terminal Peptide)  (endoplasmic_reticulum)
   Genes: Pigk and Gpaa1 and Pigu and Pigs and Pigt

8. Glycophosphatidylinositol (GPI) deacylase, endoplasmic reticulum
   {[(Prot-PE-Man),(PE)-Man],[PE]}-Man-GlcN-AcylPI + Water => Deacylated-Glycophosphatidylinositol (Gpi)-Anchored Protein + Proton + Hexadecanoate (N-C16:0)  (endoplasmic_reticulum)
   Genes: Pgap1

9. H7 mannosyltransferase, endoplasmic reticulum
   0.1 Dolichyl Phosphate D-Mannose, Human Uterine Homolog + (Phosphoethanolaminyl-Dimannosyl),(Phosphoethanolaminyl)-Mannosyl-Glucosaminyl-Acylphosphatidylinositol (H7) => 0.1 Dolichyl Phosphate + Proton + ({[(Mannosyl),(Phosphoethanolaminyl)]-Dimannosyl},{Phosphoethanolaminyl})-Mannosyl-Glucosaminyl-Acylphosphatidylinositol (M4B) (Mem2Emgacpail Heparan Sulfate)  (endoplasmic_reticulum)
   Genes: Pigz

10. M4B transamidase, endoplasmic reticulum
   ({[(Mannosyl),(Phosphoethanolaminyl)]-Dimannosyl},{Phosphoethanolaminyl})-Mannosyl-Glucosaminyl-Acylphosphatidylinositol (M4B) (Mem2Emgacpail Heparan Sulfate) + Glycophosphatidylinositol (Gpi)-Anchored Protein Precursor => Glycophosphatidylinositol (Gpi) Signal Sequence (C-Terminal Peptide) + ({[(mannosyl),(phosphoethanolaminyl)]-dimannosyl},{phosphoethanolaminyl})-mannosyl-glucosaminyl-acylphosphatidylinositol-Protein (M4B)  (endoplasmic_reticulum)
   Genes: Pigk and Pigu and Gpaa1 and Pigs and Pigt

11. H7' transamidase, endoplasmic reticulum
   (Phosphoethanolaminyl-Dimannosyl),(Phosphoethanolaminyl)-Mannosyl-Glucosaminyl-Acylphosphatidylinositol (H7) + Glycophosphatidylinositol (Gpi)-Anchored Protein Precursor => (Phosphoethanolaminyl-Dimannosyl),(Phosphoethanolaminyl)-Mannosyl-Glucosaminyl-Acylphosphatidylinositol + Glycophosphatidylinositol (Gpi) Signal Sequence (C-Terminal Peptide)  (endoplasmic_reticulum)
   Genes: Pigk and Gpaa1 and Pigu and Pigs and Pigt

12. Glycophosphatidylinositol (GPI) deacylase, endoplasmic reticulum
   (Phosphoethanolaminyl-Dimannosyl),(Phosphoethanolaminyl)-Mannosyl-Glucosaminyl-Acylphosphatidylinositol + Water => Deacylated-(Phosphoethanolaminyl-Dimannosyl),(Phosphoethanolaminyl)-Mannosyl-Glucosaminyl-Acylphosphatidylinositol + Proton + Hexadecanoate (N-C16:0)  (endoplasmic_reticulum)
   Genes: Pgap1

13. H6 phosphoethanolaminyl transferase, endoplasmic reticulum
   (Dimannosyl),(Phosphoethanolaminyl)-Mannosyl-Glucosylaminyl-Acylphosphatidylinositol (H6) + Phosphatidylethanolamine => Diglyceride + (Phosphoethanolaminyl-Dimannosyl),(Phosphoethanolaminyl)-Mannosyl-Glucosaminyl-Acylphosphatidylinositol (H7)  (endoplasmic_reticulum)
   Genes: Pigf and Pigo

14. H6 mannosyltransferase, endoplasmic reticulum
   0.1 Dolichyl Phosphate D-Mannose, Human Uterine Homolog + (Dimannosyl),(Phosphoethanolaminyl)-Mannosyl-Glucosylaminyl-Acylphosphatidylinositol (H6) => 0.1 Dolichyl Phosphate + Proton + (Trimannosyl),(Phosphoethanolaminyl)-Mannosyl-Glucosaminyl-Acylphosphatidylinositol (M4C)  (endoplasmic_reticulum)
   Genes: Pigz

15. M4C phosphoethanolaminyl transferase, endoplasmic reticulum
   (Trimannosyl),(Phosphoethanolaminyl)-Mannosyl-Glucosaminyl-Acylphosphatidylinositol (M4C) + Phosphatidylethanolamine => Diglyceride + ({[(Mannosyl),(Phosphoethanolaminyl)]-Dimannosyl},{Phosphoethanolaminyl})-Mannosyl-Glucosaminyl-Acylphosphatidylinositol (M4B) (Mem2Emgacpail Heparan Sulfate)  (endoplasmic_reticulum)
   Genes: Pigo and Pigf

16. M4C phosphoethanolaminyl transferase, endoplasmic reticulum
   (Trimannosyl),(Phosphoethanolaminyl)-Mannosyl-Glucosaminyl-Acylphosphatidylinositol (M4C) + Phosphatidylethanolamine => Diglyceride + ({[(Mannosyl),(Phosphoethanolaminyl)]-Dimannosyl},{Phosphoethanolaminyl})-Mannosyl-Glucosaminyl-Acylphosphatidylinositol (M4B) (Mem2Emgacpail Heparan Sulfate)  (endoplasmic_reticulum)
   Genes: Pigf and Pigo

17. H2 mannosyltransferase, endoplasmic reticulum
   0.1 Dolichyl Phosphate D-Mannose, Human Uterine Homolog + Mannosyl-Glucosaminyl-Acylphosphatidylinositiol (H2) => 0.1 Dolichyl Phosphate + Proton + Dimannosyl-Glucosaminyl-Acylphosphatidylinositol (H3)  (endoplasmic_reticulum)
   Genes: Pigv

18. H3 phosphoethanolaminyl transferase, endoplasmic reticulum
   Dimannosyl-Glucosaminyl-Acylphosphatidylinositol (H3) + Phosphatidylethanolamine => Diglyceride + (Mannosyl),(Phosphoethanolaminyl)-Mannosyl-Glucosylaminyl-Acylphosphatidylinositol (B)  (endoplasmic_reticulum)
   Genes: Pign

19. H3 mannosyltransferase, endoplasmic reticulum
   0.1 Dolichyl Phosphate D-Mannose, Human Uterine Homolog + Dimannosyl-Glucosaminyl-Acylphosphatidylinositol (H3) => 0.1 Dolichyl Phosphate + Proton + Trimannosyl-Glucosaminyl-Acylphosphatidylinositol (H4)  (endoplasmic_reticulum)
   Genes: Pigb

20. H4 phosphoethanolaminyl transferase, endoplasmic reticulum
   Trimannosyl-Glucosaminyl-Acylphosphatidylinositol (H4) + Phosphatidylethanolamine => Diglyceride + (Dimannosyl),(Phosphoethanolaminyl)-Mannosyl-Glucosylaminyl-Acylphosphatidylinositol (H6)  (endoplasmic_reticulum)
   Genes: Pign

21. H7' phosphoethanolaminyl transferase, endoplasmic reticulum
   (Phosphoethanolaminyl-Mannosyl),(Phosphoethanolaminyl)-Dimannosyl-Glucosaminyl-Acylphosphatidylinositol (H7) + Phosphatidylethanolamine => Diglyceride + Gpi Heparan Sulfate  (endoplasmic_reticulum)
   Genes: Pign

22. 1-Phosphatidylinositol-4-Phosphate 5-Kinase
   Adenosine Triphosphate + 1-Phosphatidyl-1D-Myo-Inositol 3-Phosphate => Adenosine Diphosphate + Proton + 1-Phosphatidyl-1D-Myo-Inositol 3,5-Bisphosphate  (nucleus)

23. N-acetylglucosaminylphosphatidylinositol deacetylase, EC 3.5.1.89
   6-(N-Acetyl-Alpha-D-Glucosaminyl)-1-Phosphatidyl-1D-Myo-Inositol + Water => Acetate + D-Glucosaminylphosphatidylinositol  (cytoplasm)
   Genes: Pigl

24. Glucosaminylphosphatidyl inositol acetyltransferase
   D-Glucosaminylphosphatidylinositol + Palmitoyl Coenzyme A (N-C16:0 Coenzyme A) => Coenzyme A + Glucosaminyl-Acylphosphatidylinositol  (cytoplasm)
   Genes: Pigw

25. Phosphatidylinositol-3,5-bisphosphate 3-phosphatase
   Water + 1-Phosphatidyl-1D-Myo-Inositol 3,5-Bisphosphate => 1-Phosphatidyl-1D-Myo-Inositol 5-Phosphate + Orthophosphate  (cytoplasm)
   Genes: Mtmr3

26. Phosphatidylinositol-3,5-bisphosphate 3-phosphatase (reversible)
   1-Phosphatidyl-1D-Myo-Inositol 5-Phosphate + Orthophosphate => Water + 1-Phosphatidyl-1D-Myo-Inositol 3,5-Bisphosphate  (cytoplasm)
   Genes: Mtmr3

27. Phosphatidylinositol-3,5-bisphosphate 3-phosphatase
   Water + 1-Phosphatidyl-1D-Myo-Inositol 3,5-Bisphosphate => 1-Phosphatidyl-1D-Myo-Inositol 5-Phosphate + Orthophosphate  (cytoplasm)
   Genes: Mtmr2

28. Phosphatidylinositol-3,5-bisphosphate 3-phosphatase (reversible)
   1-Phosphatidyl-1D-Myo-Inositol 5-Phosphate + Orthophosphate => Water + 1-Phosphatidyl-1D-Myo-Inositol 3,5-Bisphosphate  (cytoplasm)
   Genes: Mtmr2

29. Phosphatidylinositol-3-phosphate 3-phosphatase
   Water + 1-Phosphatidyl-1D-Myo-Inositol 3-Phosphate => 1-Phosphatidyl-1D-Myo-Inositol + Orthophosphate  (cytoplasm)

30. Phosphatidylinositol-3-phosphate 3-phosphatase (reversible)
   1-Phosphatidyl-1D-Myo-Inositol + Orthophosphate => Water + 1-Phosphatidyl-1D-Myo-Inositol 3-Phosphate  (cytoplasm)

31. Phosphatidylinositol N-acetylglucosaminyltransferase
   1-Phosphatidyl-1D-Myo-Inositol + Uridine-5'-Diphosphate-N-Acetyl-Alpha-D-Glucosamine => 6-(N-Acetyl-Alpha-D-Glucosaminyl)-1-Phosphatidyl-1D-Myo-Inositol + Proton + Uridine Diphosphate  (cytoplasm)
   Genes: Pigc and Pigp and Pigh and Piga and Pigq and Dpm2

32. Phosphatidylinositol N-acetylglucosaminyltransferase
   1-Phosphatidyl-1D-Myo-Inositol + Uridine-5'-Diphosphate-N-Acetyl-Alpha-D-Glucosamine => 6-(N-Acetyl-Alpha-D-Glucosaminyl)-1-Phosphatidyl-1D-Myo-Inositol + Proton + Uridine Diphosphate  (cytoplasm)
   Genes: Pigc and Pigp and Pigq and Pigh and Piga and Dpm2

33. Phosphatidylinositol N-acetylglucosaminyltransferase
   1-Phosphatidyl-1D-Myo-Inositol + Uridine-5'-Diphosphate-N-Acetyl-Alpha-D-Glucosamine => 6-(N-Acetyl-Alpha-D-Glucosaminyl)-1-Phosphatidyl-1D-Myo-Inositol + Proton + Uridine Diphosphate  (cytoplasm)
   Genes: Pigc and Pigq and Pigp and Piga and Pigh and Dpm2

34. Phosphatidylinositol N-acetylglucosaminyltransferase
   1-Phosphatidyl-1D-Myo-Inositol + Uridine-5'-Diphosphate-N-Acetyl-Alpha-D-Glucosamine => 6-(N-Acetyl-Alpha-D-Glucosaminyl)-1-Phosphatidyl-1D-Myo-Inositol + Proton + Uridine Diphosphate  (cytoplasm)
   Genes: Pigp and Pigh and Piga and Pigq and Dpm2 and Pigc

35. Phosphatidylinositol N-acetylglucosaminyltransferase
   1-Phosphatidyl-1D-Myo-Inositol + Uridine-5'-Diphosphate-N-Acetyl-Alpha-D-Glucosamine => 6-(N-Acetyl-Alpha-D-Glucosaminyl)-1-Phosphatidyl-1D-Myo-Inositol + Proton + Uridine Diphosphate  (cytoplasm)
   Genes: Pigp and Pigq and Pigh and Piga and Pigc and Dpm2

36. Phosphatidylinositol N-acetylglucosaminyltransferase
   1-Phosphatidyl-1D-Myo-Inositol + Uridine-5'-Diphosphate-N-Acetyl-Alpha-D-Glucosamine => 6-(N-Acetyl-Alpha-D-Glucosaminyl)-1-Phosphatidyl-1D-Myo-Inositol + Proton + Uridine Diphosphate  (cytoplasm)
   Genes: Pigp and Pigh and Piga and Pigq and Pigc and Dpm2

37. Phosphatidylinositol N-acetylglucosaminyltransferase
   1-Phosphatidyl-1D-Myo-Inositol + Uridine-5'-Diphosphate-N-Acetyl-Alpha-D-Glucosamine => 6-(N-Acetyl-Alpha-D-Glucosaminyl)-1-Phosphatidyl-1D-Myo-Inositol + Proton + Uridine Diphosphate  (cytoplasm)
   Genes: Pigc and Pigp and Piga and Pigq and Pigh and Dpm2

38. Phosphatidylinositol N-acetylglucosaminyltransferase
   1-Phosphatidyl-1D-Myo-Inositol + Uridine-5'-Diphosphate-N-Acetyl-Alpha-D-Glucosamine => 6-(N-Acetyl-Alpha-D-Glucosaminyl)-1-Phosphatidyl-1D-Myo-Inositol + Proton + Uridine Diphosphate  (cytoplasm)
   Genes: Pigp and Piga and Pigq and Pigh and Dpm2 and Pigc

39. Phosphatidylinositol N-acetylglucosaminyltransferase
   1-Phosphatidyl-1D-Myo-Inositol + Uridine-5'-Diphosphate-N-Acetyl-Alpha-D-Glucosamine => 6-(N-Acetyl-Alpha-D-Glucosaminyl)-1-Phosphatidyl-1D-Myo-Inositol + Proton + Uridine Diphosphate  (cytoplasm)
   Genes: Pigp and Piga and Pigq and Pigh and Pigc and Dpm2

40. Phosphatidylinositol N-acetylglucosaminyltransferase
   1-Phosphatidyl-1D-Myo-Inositol + Uridine-5'-Diphosphate-N-Acetyl-Alpha-D-Glucosamine => 6-(N-Acetyl-Alpha-D-Glucosaminyl)-1-Phosphatidyl-1D-Myo-Inositol + Proton + Uridine Diphosphate  (cytoplasm)
   Genes: Pigq and Pigp and Piga and Pigh and Pigc and Dpm2

41. Phosphatidylinositol N-acetylglucosaminyltransferase
   1-Phosphatidyl-1D-Myo-Inositol + Uridine-5'-Diphosphate-N-Acetyl-Alpha-D-Glucosamine => 6-(N-Acetyl-Alpha-D-Glucosaminyl)-1-Phosphatidyl-1D-Myo-Inositol + Proton + Uridine Diphosphate  (cytoplasm)
   Genes: Pigp and Pigh and Pigq and Piga and Pigc and Dpm2

42. Phosphatidylinositol N-acetylglucosaminyltransferase
   1-Phosphatidyl-1D-Myo-Inositol + Uridine-5'-Diphosphate-N-Acetyl-Alpha-D-Glucosamine => 6-(N-Acetyl-Alpha-D-Glucosaminyl)-1-Phosphatidyl-1D-Myo-Inositol + Proton + Uridine Diphosphate  (cytoplasm)
   Genes: Pigc and Pigp and Pigh and Pigq and Piga and Dpm2

43. Phosphatidylinositol N-acetylglucosaminyltransferase
   1-Phosphatidyl-1D-Myo-Inositol + Uridine-5'-Diphosphate-N-Acetyl-Alpha-D-Glucosamine => 6-(N-Acetyl-Alpha-D-Glucosaminyl)-1-Phosphatidyl-1D-Myo-Inositol + Proton + Uridine Diphosphate  (cytoplasm)
   Genes: Pigp and Pigc and Pigq and Piga and Pigh and Dpm2

44. Phosphatidylinositol N-acetylglucosaminyltransferase
   1-Phosphatidyl-1D-Myo-Inositol + Uridine-5'-Diphosphate-N-Acetyl-Alpha-D-Glucosamine => 6-(N-Acetyl-Alpha-D-Glucosaminyl)-1-Phosphatidyl-1D-Myo-Inositol + Proton + Uridine Diphosphate  (cytoplasm)
   Genes: Pigq and Pigp and Piga and Pigh and Dpm2 and Pigc

45. Phosphatidylinositol N-acetylglucosaminyltransferase
   1-Phosphatidyl-1D-Myo-Inositol + Uridine-5'-Diphosphate-N-Acetyl-Alpha-D-Glucosamine => 6-(N-Acetyl-Alpha-D-Glucosaminyl)-1-Phosphatidyl-1D-Myo-Inositol + Proton + Uridine Diphosphate  (cytoplasm)
   Genes: Pigp and Pigq and Pigh and Piga and Dpm2 and Pigc

46. Phosphatidylinositol N-acetylglucosaminyltransferase
   1-Phosphatidyl-1D-Myo-Inositol + Uridine-5'-Diphosphate-N-Acetyl-Alpha-D-Glucosamine => 6-(N-Acetyl-Alpha-D-Glucosaminyl)-1-Phosphatidyl-1D-Myo-Inositol + Proton + Uridine Diphosphate  (cytoplasm)
   Genes: Pigq and Pigp and Pigh and Piga and Pigc and Dpm2

47. Phosphatidylinositol N-acetylglucosaminyltransferase
   1-Phosphatidyl-1D-Myo-Inositol + Uridine-5'-Diphosphate-N-Acetyl-Alpha-D-Glucosamine => 6-(N-Acetyl-Alpha-D-Glucosaminyl)-1-Phosphatidyl-1D-Myo-Inositol + Proton + Uridine Diphosphate  (cytoplasm)
   Genes: Pigp and Pigq and Piga and Pigh and Pigc and Dpm2

48. Phosphatidylinositol N-acetylglucosaminyltransferase
   1-Phosphatidyl-1D-Myo-Inositol + Uridine-5'-Diphosphate-N-Acetyl-Alpha-D-Glucosamine => 6-(N-Acetyl-Alpha-D-Glucosaminyl)-1-Phosphatidyl-1D-Myo-Inositol + Proton + Uridine Diphosphate  (cytoplasm)
   Genes: Pigp and Piga and Pigh and Pigq and Dpm2 and Pigc

49. Phosphatidylinositol N-acetylglucosaminyltransferase
   1-Phosphatidyl-1D-Myo-Inositol + Uridine-5'-Diphosphate-N-Acetyl-Alpha-D-Glucosamine => 6-(N-Acetyl-Alpha-D-Glucosaminyl)-1-Phosphatidyl-1D-Myo-Inositol + Proton + Uridine Diphosphate  (cytoplasm)
   Genes: Pigc and Pigp and Pigq and Piga and Pigh and Dpm2

50. Phosphatidylinositol N-acetylglucosaminyltransferase
   1-Phosphatidyl-1D-Myo-Inositol + Uridine-5'-Diphosphate-N-Acetyl-Alpha-D-Glucosamine => 6-(N-Acetyl-Alpha-D-Glucosaminyl)-1-Phosphatidyl-1D-Myo-Inositol + Proton + Uridine Diphosphate  (cytoplasm)
   Genes: Pigp and Pigq and Piga and Pigh and Dpm2 and Pigc

51. Phosphatidylinositol N-acetylglucosaminyltransferase
   1-Phosphatidyl-1D-Myo-Inositol + Uridine-5'-Diphosphate-N-Acetyl-Alpha-D-Glucosamine => 6-(N-Acetyl-Alpha-D-Glucosaminyl)-1-Phosphatidyl-1D-Myo-Inositol + Proton + Uridine Diphosphate  (cytoplasm)
   Genes: Pigp and Piga and Pigh and Pigq and Pigc and Dpm2

52. Phosphatidylinositol N-acetylglucosaminyltransferase
   1-Phosphatidyl-1D-Myo-Inositol + Uridine-5'-Diphosphate-N-Acetyl-Alpha-D-Glucosamine => 6-(N-Acetyl-Alpha-D-Glucosaminyl)-1-Phosphatidyl-1D-Myo-Inositol + Proton + Uridine Diphosphate  (cytoplasm)
   Genes: Pigp and Pigh and Pigq and Piga and Dpm2 and Pigc

53. Phosphatidylinositol N-acetylglucosaminyltransferase
   1-Phosphatidyl-1D-Myo-Inositol + Uridine-5'-Diphosphate-N-Acetyl-Alpha-D-Glucosamine => 6-(N-Acetyl-Alpha-D-Glucosaminyl)-1-Phosphatidyl-1D-Myo-Inositol + Proton + Uridine Diphosphate  (cytoplasm)
   Genes: Pigc and Pigp and Piga and Pigh and Pigq and Dpm2

54. Phospholipase D
   Water + 1-Phosphatidyl-1D-Myo-Inositol => Proton + Myo-Inositol + Phosphatidate  (cytoplasm)
   Genes: Pld2

55. Phospholipase D (reversible)
   Proton + Myo-Inositol + Phosphatidate => Water + 1-Phosphatidyl-1D-Myo-Inositol  (cytoplasm)
   Genes: Pld2

56. Phosphatidylinositol-4-phosphate 4-phosphatase, nuclear
   Water + 1-Phosphatidyl-1D-Myo-Inositol 4-Phosphate => 1-Phosphatidyl-1D-Myo-Inositol + Orthophosphate  (nucleus)

57. Phosphatidylinositol-4-phosphate 4-phosphatase, nuclear (reversible)
   1-Phosphatidyl-1D-Myo-Inositol + Orthophosphate => Water + 1-Phosphatidyl-1D-Myo-Inositol 4-Phosphate  (nucleus)

58. Phosphatidylinositol-3,4,5-Trisphosphate 3-Phosphatase (reversible)
   1-Phosphatidyl-1D-Myo-Inositol + Orthophosphate => Water + 1-Phosphatidyl-1D-Myo-Inositol 5-Phosphate  (nucleus)

59. Phosphatidylinositol-3,4-Bisphosphate 4-Phosphatase (reversible)
   1-Phosphatidyl-1D-Myo-Inositol 5-Phosphate + Orthophosphate => Water + Phosphatidylinositol 4,5-Bisphosphate  (nucleus)

60. Phosphatidylinositol-3,4-Bisphosphate 4-Phosphatase
   Water + Phosphatidylinositol 4,5-Bisphosphate => 1-Phosphatidyl-1D-Myo-Inositol 5-Phosphate + Orthophosphate  (nucleus)

61. Phosphatidylinositol-3,4,5-Trisphosphate 3-Phosphatase
   Water + 1-Phosphatidyl-1D-Myo-Inositol 5-Phosphate => 1-Phosphatidyl-1D-Myo-Inositol + Orthophosphate  (nucleus)

62. Phosphatidylinositol 3-Kinase
   Adenosine Triphosphate + 1-Phosphatidyl-1D-Myo-Inositol 5-Phosphate => Adenosine Diphosphate + Proton + 1-Phosphatidyl-1D-Myo-Inositol 3,5-Bisphosphate  (nucleus)
   Genes: Pik3c2a

63. Phosphatidylinositol 3-Kinase
   Adenosine Triphosphate + 1-Phosphatidyl-1D-Myo-Inositol 5-Phosphate => Adenosine Diphosphate + Proton + 1-Phosphatidyl-1D-Myo-Inositol 3,5-Bisphosphate  (nucleus)
   Genes: Pik3c2b

64. Phosphatidylinositol 3-Kinase
   Adenosine Triphosphate + 1-Phosphatidyl-1D-Myo-Inositol 5-Phosphate => Adenosine Diphosphate + Proton + 1-Phosphatidyl-1D-Myo-Inositol 3,5-Bisphosphate  (nucleus)
   Genes: Pik3c2g

65. 1-Phosphatidylinositol-4-Phosphate 5-Kinase
   Adenosine Triphosphate + 1-Phosphatidyl-1D-Myo-Inositol => Adenosine Diphosphate + Proton + 1-Phosphatidyl-1D-Myo-Inositol 5-Phosphate  (endoplasmic_reticulum)
   Genes: Pip4k2a

66. Phosphatidylinositol-3,4,5-Trisphosphate 3-Phosphatase
   Water + 1-Phosphatidyl-1D-Myo-Inositol 5-Phosphate => 1-Phosphatidyl-1D-Myo-Inositol + Orthophosphate  (endoplasmic_reticulum)
   Genes: Tpte

67. 1-Phosphatidylinositol-4-Phosphate 5-Kinase
   Adenosine Triphosphate + 1-Phosphatidyl-1D-Myo-Inositol => Adenosine Diphosphate + Proton + 1-Phosphatidyl-1D-Myo-Inositol 5-Phosphate  (endoplasmic_reticulum)
   Genes: Pip4k2b

68. 1-Phosphatidylinositol-4-Phosphate 5-Kinase
   Adenosine Triphosphate + 1-Phosphatidyl-1D-Myo-Inositol => Adenosine Diphosphate + Proton + 1-Phosphatidyl-1D-Myo-Inositol 5-Phosphate  (endoplasmic_reticulum)
   Genes: Pip4k2c

69. Phosphatidylinositol-3,4,5-Trisphosphate 3-Phosphatase (reversible)
   1-Phosphatidyl-1D-Myo-Inositol + Orthophosphate => Water + 1-Phosphatidyl-1D-Myo-Inositol 5-Phosphate  (endoplasmic_reticulum)
   Genes: Tpte

70. Phospholipase D
   Water + 1-Phosphatidyl-1D-Myo-Inositol => Proton + Myo-Inositol + Phosphatidate  (endoplasmic_reticulum)
   Genes: Pld1

71. Phospholipase D (reversible)
   Proton + Myo-Inositol + Phosphatidate => Water + 1-Phosphatidyl-1D-Myo-Inositol  (endoplasmic_reticulum)
   Genes: Pld1

72. Phosphatidylinositol-3,4-Bisphosphate 4-Phosphatase
   Water + Phosphatidylinositol 4,5-Bisphosphate => 1-Phosphatidyl-1D-Myo-Inositol 5-Phosphate + Orthophosphate  (mitochondrion)
   Genes: Oxsm

73. Phosphatidylinositol-3,4-Bisphosphate 4-Phosphatase (reversible)
   1-Phosphatidyl-1D-Myo-Inositol 5-Phosphate + Orthophosphate => Water + Phosphatidylinositol 4,5-Bisphosphate  (mitochondrion)
   Genes: Oxsm

74. 1-Phosphatidylinositol 4-Kinase
   1-Phosphatidyl-1D-Myo-Inositol 5-Phosphate + Adenosine Triphosphate => Adenosine Diphosphate + Proton + Phosphatidylinositol 4,5-Bisphosphate  (mitochondrion)
   Genes: Pi4ka

75. 1-Phosphatidylinositol 4-Kinase
   1-Phosphatidyl-1D-Myo-Inositol 5-Phosphate + Adenosine Triphosphate => Adenosine Diphosphate + Proton + Phosphatidylinositol 4,5-Bisphosphate  (mitochondrion)
   Genes: Pi4kb

76. 1-Phosphatidylinositol-4-Phosphate 5-Kinase
   Adenosine Triphosphate + 1-Phosphatidyl-1D-Myo-Inositol 3,5-Bisphosphate => Adenosine Diphosphate + Proton + 1-Phosphatidyl-1D-Myo-Inositol 3,4,5-Trisphosphate  (endoplasmic_reticulum)
   Genes: Pip4k2a

77. Phosphatidylinositol-3,4,5-Trisphosphate 3-Phosphatase
   Water + 1-Phosphatidyl-1D-Myo-Inositol 3,4,5-Trisphosphate => 1-Phosphatidyl-1D-Myo-Inositol 3,5-Bisphosphate + Orthophosphate  (endoplasmic_reticulum)
   Genes: Tpte

78. 1-Phosphatidylinositol-4-Phosphate 5-Kinase
   Adenosine Triphosphate + 1-Phosphatidyl-1D-Myo-Inositol 3,5-Bisphosphate => Adenosine Diphosphate + Proton + 1-Phosphatidyl-1D-Myo-Inositol 3,4,5-Trisphosphate  (endoplasmic_reticulum)
   Genes: Pip4k2b

79. 1-Phosphatidylinositol-4-Phosphate 5-Kinase
   Adenosine Triphosphate + 1-Phosphatidyl-1D-Myo-Inositol 3,5-Bisphosphate => Adenosine Diphosphate + Proton + 1-Phosphatidyl-1D-Myo-Inositol 3,4,5-Trisphosphate  (endoplasmic_reticulum)
   Genes: Pip4k2c

80. Phosphatidylinositol-3,4,5-Trisphosphate 3-Phosphatase (reversible)
   1-Phosphatidyl-1D-Myo-Inositol 3,5-Bisphosphate + Orthophosphate => Water + 1-Phosphatidyl-1D-Myo-Inositol 3,4,5-Trisphosphate  (endoplasmic_reticulum)
   Genes: Tpte

Genes: Pigl, Pigb, Pigw, Pgap1, Pigm, Pigx, Pign, Pigv, Pigo, Pigf, Pigz, Pigg, Pigk, Gpaa1, Pigu, Pigs, Pigt, Mtmr3, Mtmr2, Pigc, Pigp, Pigh, Piga, Pigq, Dpm2, Pip4k2a, Pip4k2b, Pip4k2c, Oxsm, Tpte, Pi4ka, Pi4kb, Pik3c2a, Pik3c2b, Pik3c2g, Pld2, Pld1